Murein Recycling in Escherichia coli (genome 562.61496)
Subsystem of BiGGr 562_61496, a genome-scale metabolic model of Escherichia coli (genome 562.61496). It holds 5 reactions and 5 genes.
The model file names no subsystems; reactions are grouped by the subsystem or pathway that their identifiers have in BiGG, VMH, KEGG or MetaCyc, so a group may be only a fragment of its pathway.

reaction | equation | compartment | EC | gene rule | PMID
ACGAMK: N-acetylglucosamine kinase | N-acetyl-D-glucosamine + ATP(4-) -> N-acetyl-D-glucosamine 6-phosphate(2-) + ADP(3-) + hydron | cytosol | 2.7.1.59 | BKNJDOOD_03516 | -
ALAGLUE: L-alanyl-gamma-glutamate epimerase | L-alanyl-D-glutamate(1-) <-> L-alanyl-L-glutamate(1-) | cytosol | 5.1.1.20 | BKNJDOOD_03205 | -
LALGP: L-alanyl-gamma-L-glutamate peptidase | L-alanyl-L-glutamate(1-) + water -> L-alanine + L-glutamate(1-) | cytosol | 3.4.13.18 | BKNJDOOD_04597 | -
ANHMK: 1,6-anhydrous-N-Acetylmuramate kinase | 1,6-anhydro-N-acetyl-beta-muramate + ATP(4-) + water -> N-acetyl-beta-muramate 6-phosphate + ADP(3-) + hydron | cytosol | - | BKNJDOOD_02978 | -
ALAALAD: D-alanine-D-alanine dipeptidase | D-alanyl-D-alanine zwitterion + water -> 2 D-alanine | cytosol | 3.4.13.22 | GAP | -